SRR9206338.asm1 (Gibbons-Lab/2021_microbiome_course_data): Pentose and glucuronate interconversions
Organism: an organism or community that the file does not name
3 reactions and 2 genes.
The model file names no subsystems; reactions are grouped by the subsystem or pathway that their identifiers have in BiGG, VMH, KEGG or MetaCyc, so a group may be only a fragment of its pathway.

- Alpha-L-Arabinan (3 subunits) + 2 H2O -> 3 L-Arabinose in the extracellular space. Alpha-N-arabinofuranosidase, encoded by k141_42_21.
- D-Arabitol [extracellular space] + H+ [extracellular space] -> D-Arabitol [cytosol] + H+ [cytosol]. D-arabinitol transport in via proton symporter, encoded by k141_19_22.
- D-Arabitol + NAD+ <-> H+ + NADH + D-Xylulose in the cytosol. D-arabitol dehydrogenase (EC 1.1.1.11), no gene assigned.